dTDP-D-olivose, dTDP-D-oliose and dTDP-D-mycarose biosynthesis in Parabacteroides merdae ATCC 43184
Subsystem of Generated by homology with MetaCyc database (JunGeng/Microbiota-D3), a genome-scale metabolic model of Parabacteroides merdae ATCC 43184. It holds 3 reactions and 3 genes.

reaction | equation | compartment | EC | gene rule | PMID
glucose-1-phosphate thymidylyltransferase;dTDP-glucose pyrophosphorylase | alpha-D-glucopyranose 1-phosphate + H+ + dTTP -> dTDP-alpha-D-glucose + diphosphate | system | 2.7.7.24 | rfbA [WP_005635387.1] | -
dTDP-glucose 4,6-dehydratase;dTDP-D-glucose 4,6-dehydratase;dTDP-glucose-4,6-dehydratase | dTDP-alpha-D-glucose -> dTDP-4-dehydro-6-deoxy-alpha-D-glucopyranose + H2O | system | 4.2.1.46 | rfbB [WP_005635132.1] | -
dTDP-2,6-dideoxy-D-glycero-hex-2-enos-4-ulose 3-ketoreductase;dTDP-3,4-didehydro-2,6-dideoxy-alpha-D-glucose reductase;dTDP-3,4-diketo-2,6-dideoxy-D-glucose 3-ketoreductase | dTDP-3,4-didehydro-2,6-dideoxy-alpha-D-glucose + NADPH + H+ -> dTDP-4-dehydro-2,6-dideoxy-alpha-D-threo-hexopyranose + NADP+ | system | 1.1.1.384 | DY317_RS17110 [WP_005638740.1] | 11932454

Genes: rfbA, rfbB, DY317_RS17110